# Cardiolipin Biosynthesis CL(i-12:0/a-15:0/i-24:0/i-12:0) (SMP0050080, PW050988)

Organism: Homo sapiens
Category: Disease

## Description
Cardiolipin (CL) is an important component of the inner mitochondrial membrane where it constitutes about 20% of the total lipid composition. It is essential for the optimal function of numerous enzymes that are involved in mitochondrial energy metabolism. (Wikipedia) Cardiolipin biosynthesis occurs mainly in the mitochondria, but there also exists an alternative synthesis route for CDP-diacylglycerol that takes place in the endoplasmic reticulum. This second route may supplement this pathway. All membrane-localized enzymes are coloured dark green in the image. First, dihydroxyacetone phosphate (or glycerone phosphate) from glycolysis is used by the cytosolic enzyme glycerol-3-phosphate dehydrogenase [NAD(+)] to synthesize sn-glycerol 3-phosphate. Second, the mitochondrial outer membrane enzyme glycerol-3-phosphate acyltransferase esterifies an acyl-group to the sn-1 position of sn-glycerol 3-phosphate to form 1-acyl-sn-glycerol 3-phosphate (lysophosphatidic acid or LPA). Third, the enzyme 1-acyl-sn-glycerol-3-phosphate acyltransferase converts LPA into phosphatidic acid (PA or 1,2-diacyl-sn-glycerol 3-phosphate) by esterifying an acyl-group to the sn-2 position of the glycerol backbone. PA is then transferred to the inner mitochondrial membrane to continue cardiolipin synthesis. Fourth, magnesium-dependent phosphatidate cytidylyltransferase catalyzes the conversion of PA into CDP-diacylglycerol. Fifth, CDP-diacylglycerol--glycerol-3-phosphate 3-phosphatidyltransferase synthesizes phosphatidylglycerophosphate (PGP). Sixth, phosphatidylglycerophosphatase and protein-tyrosine phosphatase dephosphorylates PGP to form phosphatidylglycerol (PG). Last, cardiolipin synthase catalyzes the synthesis of cardiolipin by transferring a phosphatidyl group from a second CDP-diacylglycerol to PG. It requires a divalent metal cation cofactor. Newly synthesized cardiolipins undergo remodeling, a process carried out by the enzyme tafazzin. A mutated tafazzin gene disrupts this post-synthetic remodeling and causes Barth syndrome (BTHS), an X-linked human disease (PMID: 16973164). BTHS patients seem to lack acyl specificity and consequently, many potential cardiolipin species can exist (PMID: 16226238).

## Reactions
1. NADH + Dihydroxyacetone phosphate + Hydrogen Ion => NAD + Glycerol 3-phosphate; enzyme: Glycerol-3-phosphate dehydrogenase [NAD(+)], cytoplasmic (GPD1)
2. Isododecanoyl-CoA + Glycerol 3-phosphate => Coenzyme A + LPA(i-12:0/0:0); enzyme: Glycerol-3-phosphate acyltransferase 1, mitochondrial (GPAM)
3. LPA(i-12:0/0:0) + Anteisopentadecanoyl-CoA => Coenzyme A + PA(i-12:0/a-15:0); enzyme: 1-acyl-sn-glycerol-3-phosphate acyltransferase epsilon (AGPAT5)
4. Cytidine triphosphate + PA(i-12:0/a-15:0) => CDP-DG(i-12:0/a-15:0) + Pyrophosphate; enzyme: Phosphatidate cytidylyltransferase 2 (CDS2); EC 2.7.7.41
5. CDP-DG(i-12:0/a-15:0) + Glycerol 3-phosphate => Cytidine monophosphate + PGP(i-12:0/a-15:0); enzyme: CDP-diacylglycerol--glycerol-3-phosphate 3-phosphatidyltransferase, mitochondrial (PGS1); EC 2.7.8.5
6. Water + PGP(i-12:0/a-15:0) => PG(i-12:0/a-15:0) + Phosphate; enzyme: Phosphatidylglycerophosphatase and protein-tyrosine phosphatase 1 (PTPMT1)
7. CDP-DG(i-24:0/i-12:0) + PG(i-12:0/a-15:0) => Cytidine monophosphate + CL(i-12:0/a-15:0/i-24:0/i-12:0); enzyme: Cardiolipin synthase (CRLS1)

## Linked pathways
Glycolysis via Dihydroxyacetone phosphate

## Proteins
Phosphatidate cytidylyltransferase 2 (CDS2, O95674); Cardiolipin synthase (CRLS1, Q9UJA2); CDP-diacylglycerol--glycerol-3-phosphate 3-phosphatidyltransferase, mitochondrial (PGS1, Q32NB8); Glycerol-3-phosphate acyltransferase 1, mitochondrial (GPAM, Q9HCL2); Glycerol-3-phosphate dehydrogenase [NAD(+)], cytoplasmic (GPD1, P21695); Phosphatidylglycerophosphatase and protein-tyrosine phosphatase 1 (PTPMT1, Q8WUK0); 1-acyl-sn-glycerol-3-phosphate acyltransferase epsilon (AGPAT5, Q9NUQ2)

## Metabolites
Anteisopentadecanoyl-CoA; CDP-DG(i-12:0/a-15:0); CDP-DG(i-24:0/i-12:0); CL(i-12:0/a-15:0/i-24:0/i-12:0); Coenzyme A; Cytidine monophosphate; Cytidine triphosphate; Dihydroxyacetone phosphate; Glycerol 3-phosphate; Hydrogen Ion; Isododecanoyl-CoA; LPA(i-12:0/0:0); NAD; NADH; PA(i-12:0/a-15:0); PG(i-12:0/a-15:0); PGP(i-12:0/a-15:0); Phosphate; Pyrophosphate; Water

## References
PMID 16678169, PMID 21173190, PMID 22409430, PMID 18238778, PMID 16460752, PMID 24549054, PMID 7772607, PMID 14702039, PMID 17974005